Path2Models BMID000000142395: Valine, leucine and isoleucine degradation
Organism: Lactobacillus salivarius (strain CECT 5713)
11 reactions and 6 genes.
The model assigns no subsystems; reactions are grouped by the KEGG pathway of their KEGG reaction, so a group may be only a fragment of its pathway. Arrows are two-way because the pipeline did not curate directions.

1. acetyl-CoA:acetoacetyl-CoA C-acetyltransferase (thioester-hydrolysing, carboxymethyl-forming), EC 2.3.3.10, 4.1.3.5
   H(+) + CoA + (3S)-3-hydroxy-3-methylglutaryl-CoA(5-) <=> acetoacetyl-CoA(4-) + H2O + acetyl-CoA(4-)  (intracellular)
   Genes: HN6_00481

2. L-Isoleucine:oxygen oxidoreductase (deaminating), EC 1.4.3.2
   H2O + L-isoleucine zwitterion + dioxygen <=> NH4(+) + hydrogen peroxide + (S)-3-methyl-2-oxovalerate  (intracellular)
   Genes: HN6_00051

3. L-Isoleucine:2-oxoglutarate aminotransferase, EC 2.6.1.42, 2.6.1.67
   2-oxoglutarate + L-isoleucine zwitterion <=> (S)-3-methyl-2-oxovalerate + L-glutamate  (intracellular)
   Genes: HN6_00051

4. R07603, EC 1.2.4.4
   2 H(+) + (S)-3-methyl-2-oxovalerate + Thiamine diphosphate <=> CO(2) + 2-Methyl-1-hydroxybutyl-TPP  (intracellular)
   Genes: HN6_00133

5. R07604, EC 1.2.4.4
   H(+) + [Dihydrolipoyllysine-residue (2-methylpropanoyl)transferase] S-(2-methylbutanoyl)dihydrolipoyllysine + Thiamine diphosphate <=> 2-Methyl-1-hydroxybutyl-TPP + Enzyme N6-(lipoyl)lysine  (intracellular)
   Genes: HN6_00133

6. enzyme N6-(dihydrolipoyl)lysine:NAD+ oxidoreductase, EC 1.8.1.4
   H(+) + NADH(2-) + Enzyme N6-(lipoyl)lysine <=> dihydrolipoylprotein + NAD(+)  (intracellular)
   Genes: HN6_00133 or HN6_00130 or HN6_00131 or HN6_00132

7. (S)-2-methylbutanoyl-CoA:enzyme N6-(dihydrolipoyl)lysine S-(2-methylbutanoyl)transferase, EC 2.3.1.168
   dihydrolipoylprotein + 2-methylbutanoyl-CoA <=> CoA + [Dihydrolipoyllysine-residue (2-methylpropanoyl)transferase] S-(2-methylbutanoyl)dihydrolipoyllysine  (intracellular)
   Genes: HN6_00133

8. L-leucine:NAD+ oxidoreductase (deaminating), EC 1.4.1.9
   H(+) + NADH(2-) + NH4(+) + 4-methyl-2-oxopentanoate <=> L-leucine zwitterion + H2O + NAD(+)  (intracellular)
   Genes: HN6_00051

9. L-Leucine:2-oxoglutarate aminotransferase, EC 2.6.1.42, 2.6.1.6, 2.6.1.67
   4-methyl-2-oxopentanoate + L-glutamate <=> L-leucine zwitterion + 2-oxoglutarate  (intracellular)
   Genes: HN6_00051

10. L-Valine:2-oxoglutarate aminotransferase, EC 2.6.1.42, 2.6.1.6
   3-methyl-2-oxobutanoate + L-glutamate <=> L-valine zwitterion + 2-oxoglutarate  (intracellular)
   Genes: HN6_00051

11. L-Valine:NAD+ oxidoreductase(deaminating), EC 1.4.1.23, 1.4.1.9
   H(+) + NADH(2-) + NH4(+) + 3-methyl-2-oxobutanoate <=> L-valine zwitterion + H2O + NAD(+)  (intracellular)
   Genes: HN6_00051